Biosynthesis of secondary metabolites - Geomonas subterranea (part 2 of 2)
KEGG pathway gsub01110
Organism: Geomonas subterranea (Prokaryotes > Bacteria > Thermodesulfobacteriota > Geomonas)
Projected from a reference pathway through KEGG orthologs, so not all of it need apply to this organism.

## Further reactions
- trans,trans-Farnesyl diphosphate <=> all-trans-Octaprenyl diphosphate. trans,trans-Farnesyl diphosphate + 5 Isopentenyl diphosphate <=> all-trans-Octaprenyl diphosphate + 5 Diphosphate (R09248, EC 2.5.1.90). Catalysed by octaprenyl-diphosphate synthase: KP001_19875.
- S-Farnesyl protein <=> Protein C-terminal S-farnesyl-L-cysteine. S-Farnesyl protein + H2O <=> Protein C-terminal S-farnesyl-L-cysteine + Peptide (R09845, EC 3.4.24.84). Catalysed by STE24 endopeptidase: KP001_13380.
- Acyl-carrier protein + Malonyl-CoA <=> Malonyl-[acyl-carrier protein]. Malonyl-CoA + Acyl-carrier protein <=> CoA + Malonyl-[acyl-carrier protein] (R01626, EC 2.3.1.39). Catalysed by [acyl-carrier-protein] S-malonyltransferase: fabD (KP001_10385).
- Acetyl-CoA <=> Malonyl-CoA. ATP + Acetyl-CoA + HCO3- <=> ADP + Orthophosphate + Malonyl-CoA (R00742, EC 6.4.1.2). Catalysed by acetyl-CoA carboxylase, biotin carboxylase subunit: accC (KP001_02835); acetyl-CoA carboxylase carboxyl transferase subunit alpha: KP001_10315; acetyl-CoA carboxylase carboxyl transferase subunit beta: accD (KP001_11630); acetyl-CoA carboxylase biotin carboxyl carrier protein: accB (KP001_02830).
- Acetate <=> Acetyl-CoA. ATP + Acetate + CoA <=> AMP + Diphosphate + Acetyl-CoA (R00235, EC 6.2.1.1). Catalysed by acetyl-CoA synthetase: KP001_20220.
- Propanoyl-CoA + Acetyl-CoA <=> 2-Methylacetoacetyl-CoA. Propanoyl-CoA + Acetyl-CoA <=> CoA + 2-Methylacetoacetyl-CoA (R00927, EC 2.3.1.16). Catalysed by acetyl-CoA acyltransferase: KP001_05565.
- Malonyl-CoA <=> Dodecanoyl-[acyl-carrier protein]. Malonyl-CoA + Acetyl-CoA <=> Dodecanoyl-[acyl-carrier protein] (R11671). Catalysed by 3-oxoacyl-[acyl-carrier protein] reductase: fabG (KP001_01880), fabG (KP001_10380); enoyl-[acyl-carrier protein] reductase I: KP001_08740; [acyl-carrier-protein] S-malonyltransferase: fabD.
- L-Aspartate <=> Oxaloacetate. L-Aspartate + 2-Oxoglutarate <=> Oxaloacetate + L-Glutamate (R00355, EC 2.6.1.1). Catalysed by aspartate aminotransferase: KP001_11300.
- Oxaloacetate <=> Phosphoenolpyruvate. ATP + Oxaloacetate <=> ADP + Phosphoenolpyruvate + CO2 (R00341, EC 4.1.1.49). Catalysed by phosphoenolpyruvate carboxykinase (ATP): pckA (KP001_12510).
- Heptaprenylglycerol <=> Diacetylheptaprenylglycerol. Heptaprenylglycerol + 2 Acetyl-CoA <=> Diacetylheptaprenylglycerol + 2 CoA (R12701, EC 2.3.1.-). Catalysed by heptaprenylglycerol acetyltransferase: KP001_21300.
- Pyruvate <=> Phosphoenolpyruvate. ATP + Pyruvate <=> ADP + Phosphoenolpyruvate (R00200, EC 2.7.1.40). Catalysed by pyruvate kinase: pyk (KP001_10990).
- Pyruvate <=> Acetyl-CoA. Pyruvate + CoA + NAD+ <=> Acetyl-CoA + CO2 + NADH + H+ (R00209, EC 1.2.1.104). Catalysed by pyruvate dehydrogenase E1 component subunit alpha: pdhA (KP001_04960), pdhA (KP001_13985); pyruvate dehydrogenase E1 component subunit beta: KP001_04980, KP001_13980; dihydrolipoyl dehydrogenase: lpdA; pyruvate dehydrogenase E2 component (dihydrolipoyllysine-residue acetyltransferase): KP001_04985, KP001_13975.
- Pyruvate <=> Acetyl-CoA. 2 Reduced ferredoxin + Acetyl-CoA + CO2 + 2 H+ <=> 2 Oxidized ferredoxin + Pyruvate + CoA (R01196, EC 1.2.7.1, 1.2.7.11). Catalysed by 2-oxoglutarate/2-oxoacid ferredoxin oxidoreductase subunit alpha: KP001_09305, KP001_10280; 2-oxoglutarate/2-oxoacid ferredoxin oxidoreductase subunit beta: KP001_09300, KP001_10275; pyruvate-ferredoxin/flavodoxin oxidoreductase: nifJ (KP001_11055), nifJ (KP001_15715), nifJ (KP001_16885).
- Oxaloacetate <=> Phosphoenolpyruvate. GTP + Oxaloacetate <=> GDP + Phosphoenolpyruvate + CO2 (R00431, EC 4.1.1.32). Catalysed by phosphoenolpyruvate carboxykinase (GTP): KP001_12505.
- Oxaloacetate <=> Phosphoenolpyruvate. ITP + Oxaloacetate <=> IDP + Phosphoenolpyruvate + CO2 (R00726, EC 4.1.1.32). Catalysed by phosphoenolpyruvate carboxykinase (GTP): KP001_12505.
- 4-Coumarate <=> 4-Hydroxystyrene. 4-Coumarate <=> 4-Hydroxystyrene + CO2 (R02952, EC 4.1.1.102). Catalysed by flavin prenyltransferase: KP001_15305.
- L-Tyrosine <=> 3-(4-Hydroxyphenyl)pyruvate. L-Tyrosine + 2-Oxoglutarate <=> 3-(4-Hydroxyphenyl)pyruvate + L-Glutamate (R00734, EC 2.6.1.1, 2.6.1.9). Catalysed by histidinol-phosphate aminotransferase: hisC; aspartate aminotransferase: KP001_11300.
- Dimethylallyl diphosphate <=> tRNA containing 6-isopentenyladenosine. Dimethylallyl diphosphate + tRNA adenine <=> Diphosphate + tRNA containing 6-isopentenyladenosine (R01122, EC 2.5.1.75). Catalysed by tRNA dimethylallyltransferase: miaA (KP001_03240), miaA (KP001_20910).
- Dimethylallyl diphosphate <=> 1-Hydroxy-2-methyl-2-butenyl 4-diphosphate. Dimethylallyl diphosphate + 2 Oxidized ferredoxin + H2O <=> 1-Hydroxy-2-methyl-2-butenyl 4-diphosphate + 2 Reduced ferredoxin + 2 H+ (R08210, EC 1.17.7.4). Catalysed by 4-hydroxy-3-methylbut-2-en-1-yl diphosphate reductase: ispH.
- Chorismate <=> 3-[(1-Carboxyvinyl)oxy]benzoate. Chorismate <=> 3-[(1-Carboxyvinyl)oxy]benzoate + H2O (R10666, EC 4.2.1.151). Catalysed by chorismate dehydratase: KP001_02845.
- 3-[(1-Carboxyvinyl)oxy]benzoate <=> 6-Amino-6-deoxyfutalosine. S-Adenosyl-L-methionine + 3-[(1-Carboxyvinyl)oxy]benzoate + H2O <=> 6-Amino-6-deoxyfutalosine + L-Methionine + HCO3- (R10667, EC 2.5.1.120). Catalysed by aminodeoxyfutalosine synthase: mqnE (KP001_15300).
- Dehypoxanthine futalosine <=> Cyclic dehypoxanthine futalosine. Dehypoxanthine futalosine + S-Adenosyl-L-methionine <=> Cyclic dehypoxanthine futalosine + 5'-Deoxyadenosine + L-Methionine (R08588, EC 1.21.98.1). Catalysed by cyclic dehypoxanthinyl futalosine synthase: mqnC (KP001_15295).
- Cyclic dehypoxanthine futalosine <=> 1,4-Dihydroxy-6-naphthoate. Cyclic dehypoxanthine futalosine <=> 1,4-Dihydroxy-6-naphthoate + Glycerone (R08589, EC 4.1.99.29). Catalysed by 5,8-dihydroxy-2-naphthoate synthase: KP001_13215.
- 6-Amino-6-deoxyfutalosine <=> Futalosine. 6-Amino-6-deoxyfutalosine + H2O <=> Futalosine + Ammonia (R10695, EC 3.5.4.40). Catalysed by aminodeoxyfutalosine deaminase: KP001_09960.
- Futalosine <=> Dehypoxanthine futalosine. Futalosine + H2O <=> Dehypoxanthine futalosine + Hypoxanthine (R08587, EC 3.2.2.26). Catalysed by futalosine hydrolase: mqnB (KP001_13220).
- 2-Oxoglutarate <=> Succinyl-CoA. 2 Reduced ferredoxin + Succinyl-CoA + CO2 + 2 H+ <=> 2 Oxidized ferredoxin + 2-Oxoglutarate + CoA (R01197, EC 1.2.7.11, 1.2.7.3). Catalysed by 2-oxoglutarate/2-oxoacid ferredoxin oxidoreductase subunit alpha: KP001_09305, KP001_10280; 2-oxoglutarate/2-oxoacid ferredoxin oxidoreductase subunit beta: KP001_09300, KP001_10275; 2-oxoglutarate ferredoxin oxidoreductase subunit delta: KP001_09310, KP001_10285; 2-oxoglutarate ferredoxin oxidoreductase subunit gamma: KP001_09295, KP001_10270.
- 2-Oxoglutarate <=> Succinyl-CoA. 2-Oxoglutarate + CoA + NAD+ <=> Succinyl-CoA + CO2 + NADH + H+ (R08549, EC 1.2.1.105). Catalysed by 2-oxoglutarate dehydrogenase E1 component: KP001_12635; dihydrolipoyl dehydrogenase: lpdA; 2-oxoglutarate dehydrogenase E2 component (dihydrolipoamide succinyltransferase): odhB (KP001_12630).
- L-Glutamate <=> 2-Oxoglutarate. 2 L-Glutamate + NADP+ <=> L-Glutamine + 2-Oxoglutarate + NADPH + H+ (R00114, EC 1.4.1.13). Catalysed by glutamate synthase (NADPH) large chain: gltB (KP001_08935); glutamate synthase (NADPH) small chain: KP001_08940, gltA (KP001_16610).
- L-Glutamate <=> L-Glutamyl 5-phosphate. ATP + L-Glutamate <=> ADP + L-Glutamyl 5-phosphate (R00239, EC 2.7.2.11). Catalysed by glutamate 5-kinase: proB (KP001_18180).
- L-Glutamate <=> N-Acetyl-L-glutamate. Acetyl-CoA + L-Glutamate <=> CoA + N-Acetyl-L-glutamate (R00259, EC 2.3.1.1). Catalysed by amino-acid N-acetyltransferase: KP001_06635; glutamate N-acetyltransferase / amino-acid N-acetyltransferase: argJ (KP001_02660).
- N-Acetyl-L-glutamate <=> N-Acetyl-L-glutamate 5-phosphate. ATP + N-Acetyl-L-glutamate <=> ADP + N-Acetyl-L-glutamate 5-phosphate (R02649, EC 2.7.2.8). Catalysed by acetylglutamate kinase: argB (KP001_18865).
- Uroporphyrinogen I <=> Coproporphyrinogen I. Uroporphyrinogen I <=> Coproporphyrinogen I + 4 CO2 (R04972, EC 4.1.1.37). Catalysed by uroporphyrinogen decarboxylase: KP001_02405, hemE.
- Coproporphyrinogen III <=> Coproporphyrin III. Coproporphyrinogen III + 3 Oxygen <=> Coproporphyrin III + 3 Hydrogen peroxide (R04178, EC 1.3.3.15). Catalysed by protoporphyrinogen/coproporphyrinogen III oxidase: KP001_15770.
- 13(1)-Oxo-magnesium-protoporphyrin IX 13-monomethyl ester <=> Divinylprotochlorophyllide. 13(1)-Oxo-magnesium-protoporphyrin IX 13-monomethyl ester + S-Adenosyl-L-methionine <=> Divinylprotochlorophyllide + 5'-Deoxyadenosine + L-Methionine (R06270, EC 1.21.98.3). Catalysed by anaerobic magnesium-protoporphyrin IX monomethyl ester cyclase: KP001_19470, KP001_19475, KP001_19550.
- 13(1)-Hydroxy-magnesium-protoporphyrin IX 13-monomethyl ester <=> 13(1)-Oxo-magnesium-protoporphyrin IX 13-monomethyl ester. 13(1)-Hydroxy-magnesium-protoporphyrin IX 13-monomethyl ester + S-Adenosyl-L-methionine <=> 13(1)-Oxo-magnesium-protoporphyrin IX 13-monomethyl ester + 5'-Deoxyadenosine + L-Methionine (R06269, EC 1.21.98.3). Catalysed by anaerobic magnesium-protoporphyrin IX monomethyl ester cyclase: KP001_19470, KP001_19475, KP001_19550.
- Magnesium protoporphyrin monomethyl ester <=> 13(1)-Hydroxy-magnesium-protoporphyrin IX 13-monomethyl ester. Magnesium protoporphyrin monomethyl ester + S-Adenosyl-L-methionine + H2O <=> 13(1)-Hydroxy-magnesium-protoporphyrin IX 13-monomethyl ester + 5'-Deoxyadenosine + L-Methionine (R06268, EC 1.21.98.3). Catalysed by anaerobic magnesium-protoporphyrin IX monomethyl ester cyclase: KP001_19470, KP001_19475, KP001_19550.
- Heme <=> Heme O. Heme + H2O + trans,trans-Farnesyl diphosphate <=> Heme O + Diphosphate (R07411, EC 2.5.1.141). Catalysed by heme o synthase: KP001_16485.
- 3-Phospho-D-glycerate <=> 3-Phospho-D-glyceroyl phosphate. ATP + 3-Phospho-D-glycerate <=> ADP + 3-Phospho-D-glyceroyl phosphate (R01512, EC 2.7.2.3). Catalysed by phosphoglycerate kinase: pgk (KP001_04565).
- 3-Phospho-D-glycerate <=> 3-Phosphonooxypyruvate. 3-Phospho-D-glycerate + NAD+ <=> 3-Phosphonooxypyruvate + NADH + H+ (R01513, EC 1.1.1.95). Catalysed by D-3-phosphoglycerate dehydrogenase / 2-oxoglutarate reductase: serA (KP001_06455).
- L-Serine <=> Pyruvate. L-Serine <=> Pyruvate + Ammonia (R00220, EC 4.3.1.19). Catalysed by threonine dehydratase: ilvA (KP001_18635).
- L-Cystathionine <=> L-Homocysteine. L-Cystathionine + H2O <=> L-Homocysteine + Ammonia + Pyruvate (R01286, EC 4.4.1.13). Catalysed by cysteine-S-conjugate beta-lyase: KP001_05170, KP001_05175; cysteine-S-conjugate beta-lyase: KP001_16405.
- L-Homocysteine <=> L-Methionine. 5-Methyltetrahydrofolate + L-Homocysteine <=> Tetrahydrofolate + L-Methionine (R00946, EC 2.1.1.13). Catalysed by 5-methyltetrahydrofolate--homocysteine methyltransferase: KP001_15080; methionine synthase / methylenetetrahydrofolate reductase (NADH): KP001_13145.
- 2-(2'-Methylthio)ethylmalic acid <=> 3-(2'-Methylthio)ethylmalic acid (R08620, EC 4.2.1.170). Catalysed by 3-isopropylmalate/(R)-2-methylmalate dehydratase large subunit: KP001_08325.
- 2-Oxo-5-methylthiopentanoic acid <=> Homomethionine. 2-Oxo-5-methylthiopentanoic acid + L-Amino acid <=> Homomethionine + 2-Oxo acid (R08622, EC 2.6.1.-). Catalysed by branched-chain amino acid aminotransferase: KP001_13360.
- L-Homocysteine <=> L-Methionine. 5-Methyltetrahydropteroyltri-L-glutamate + L-Homocysteine <=> Tetrahydropteroyltri-L-glutamate + L-Methionine (R04405, EC 2.1.1.14). Catalysed by 5-methyltetrahydropteroyltriglutamate--homocysteine methyltransferase: metE (KP001_08855).
- D-Glycerate <=> 2-Phospho-D-glycerate. D-Glycerate + ATP <=> 2-Phospho-D-glycerate + ADP (R08572, EC 2.7.1.165). Catalysed by glycerate 2-kinase: KP001_18970.
- 2-Phospho-D-glycerate <=> Phosphoenolpyruvate. 2-Phospho-D-glycerate <=> Phosphoenolpyruvate + H2O (R00658, EC 4.2.1.11). Catalysed by enolase 1/2/3: eno (KP001_20995).
- 2-Phospho-D-glycerate <=> 3-Phospho-D-glycerate (R01518, EC 5.4.2.11, 5.4.2.12). Catalysed by 2,3-bisphosphoglycerate-dependent phosphoglycerate mutase: gpmA (KP001_19335); 2,3-bisphosphoglycerate-independent phosphoglycerate mutase: gpmI (KP001_18205); 2,3-bisphosphoglycerate-independent phosphoglycerate mutase: KP001_03925.
- Ammonia <=> Carbamoyl phosphate. ATP + Ammonia + HCO3- <=> ADP + Carbamoyl phosphate + H2O (R00150, EC 2.7.2.2). Catalysed by carbamate kinase: arcC (KP001_09095).
- Ammonia <=> L-Glutamine. L-Glutamine + H2O <=> L-Glutamate + Ammonia (R00256, EC 3.5.1.2, 6.3.5.5). Catalysed by carbamoyl-phosphate synthase large subunit: carB; carbamoyl-phosphate synthase small subunit: carA; phosphoribosylformylglycinamidine synthase subunit PurQ / glutaminase: KP001_04600.
- L-Proline <=> (S)-1-Pyrroline-5-carboxylate. L-Proline + NAD+ <=> (S)-1-Pyrroline-5-carboxylate + NADH + H+ (R01248, EC 1.5.1.2). Catalysed by pyrroline-5-carboxylate reductase: proC (KP001_11880).
- L-Proline <=> (S)-1-Pyrroline-5-carboxylate. L-Proline + NADP+ <=> (S)-1-Pyrroline-5-carboxylate + NADPH + H+ (R01251, EC 1.5.1.2). Catalysed by pyrroline-5-carboxylate reductase: proC.
- L-Proline <=> (S)-1-Pyrroline-5-carboxylate. L-Proline + Quinone <=> (S)-1-Pyrroline-5-carboxylate + Hydroquinone (R01253, EC 1.5.5.2). Catalysed by RHH-type transcriptional regulator, proline utilization regulon repressor / proline dehydrogenase / delta 1-pyrroline-5-carboxylate dehydrogenase: pruA (KP001_04190).
- ATP + Glycerol <=> ADP + sn-Glycerol 3-phosphate (R00847, EC 2.7.1.30). Catalysed by glycerol kinase: glpK (KP001_11800).
- CDP-diacylglycerol <=> Phosphatidylserine. CDP-diacylglycerol + L-Serine <=> CMP + Phosphatidylserine (R01800, EC 2.7.8.8). Catalysed by CDP-diacylglycerol---serine O-phosphatidyltransferase: pssA (KP001_08365).
- Phosphatidylserine <=> Phosphatidylethanolamine. Phosphatidylserine <=> Phosphatidylethanolamine + CO2 (R02055, EC 4.1.1.65). Catalysed by phosphatidylserine decarboxylase: KP001_08370.
- Phosphatidate <=> CDP-diacylglycerol. CTP + Phosphatidate <=> Diphosphate + CDP-diacylglycerol (R01799, EC 2.7.7.41). Catalysed by phosphatidate cytidylyltransferase: KP001_08405.
- Phosphatidate <=> 1-Acyl-sn-glycerol 3-phosphate. Phosphatidate + CoA <=> 1-Acyl-sn-glycerol 3-phosphate + Acyl-CoA (R02241, EC 2.3.1.51). Catalysed by 1-acyl-sn-glycerol-3-phosphate acyltransferase: KP001_06690, KP001_17120.
- 1,2-Diacyl-sn-glycerol <=> Phosphatidate. ATP + 1,2-Diacyl-sn-glycerol <=> ADP + Phosphatidate (R02240, EC 2.7.1.107). Catalysed by diacylglycerol kinase (ATP): KP001_21010.
- ADP <=> ATP. ATP + NDP <=> ADP + Nucleoside triphosphate (R00331, EC 2.7.4.6). Catalysed by nucleoside-diphosphate kinase: ndk (KP001_03285).
- L-Glutamate 5-semialdehyde <=> L-Glutamyl 5-phosphate. L-Glutamate 5-semialdehyde + Orthophosphate + NADP+ <=> L-Glutamyl 5-phosphate + NADPH + H+ (R03313, EC 1.2.1.41). Catalysed by glutamate-5-semialdehyde dehydrogenase: KP001_18185.
- N-Acetyl-L-glutamate 5-semialdehyde <=> N-Acetyl-L-glutamate 5-phosphate. N-Acetyl-L-glutamate 5-semialdehyde + Orthophosphate + NADP+ <=> N-Acetyl-L-glutamate 5-phosphate + NADPH + H+ (R03443, EC 1.2.1.38). Catalysed by N-acetyl-gamma-glutamyl-phosphate reductase: argC (KP001_20535).
- sn-Glycerol 3-phosphate <=> Glycerone phosphate. sn-Glycerol 3-phosphate + NAD+ <=> Glycerone phosphate + NADH + H+ (R00842, EC 1.1.1.94). Catalysed by glycerol-3-phosphate dehydrogenase (NAD(P)+): KP001_16690.
- sn-Glycerol 3-phosphate <=> Glycerone phosphate. sn-Glycerol 3-phosphate + NADP+ <=> Glycerone phosphate + NADPH + H+ (R00844, EC 1.1.1.94). Catalysed by glycerol-3-phosphate dehydrogenase (NAD(P)+): KP001_16690.
- sn-Glycerol 3-phosphate <=> Glycerone phosphate. sn-Glycerol 3-phosphate + FAD <=> Glycerone phosphate + FADH2 (R00848, EC 1.1.5.3). Catalysed by glycerol-3-phosphate dehydrogenase: KP001_11795.
- sn-Glycerol 3-phosphate <=> 1-Acyl-sn-glycerol 3-phosphate. Acyl phosphate + sn-Glycerol 3-phosphate <=> 1-Acyl-sn-glycerol 3-phosphate + Orthophosphate (R12241, EC 2.3.1.275). Catalysed by acyl phosphate:glycerol-3-phosphate acyltransferase: plsY (KP001_13345).
- D-Ribulose 5-phosphate <=> D-Xylulose 5-phosphate (R01529, EC 5.1.3.1). Catalysed by ribulose-phosphate 3-epimerase: rpe (KP001_19220).
- 2-Polyprenyl-6-methoxy-1,4-benzoquinone <=> 2-Polyprenyl-3-methyl-6-methoxy-1,4-benzoquinone. 2-Polyprenyl-6-methoxy-1,4-benzoquinone + S-Adenosyl-L-methionine <=> 2-Polyprenyl-3-methyl-6-methoxy-1,4-benzoquinone + S-Adenosyl-L-homocysteine (R08774). Catalysed by demethylmenaquinone methyltransferase / 2-methoxy-6-polyprenyl-1,4-benzoquinol methylase: ubiE.
- D-Fructose 6-phosphate <=> D-Fructose 1,6-bisphosphate. ATP + D-Fructose 6-phosphate <=> ADP + D-Fructose 1,6-bisphosphate (R00756, EC 2.7.1.11). Catalysed by 6-phosphofructokinase 1: pfkA (KP001_06660); ATP-dependent phosphofructokinase / diphosphate-dependent phosphofructokinase: KP001_08765, KP001_09985.
- D-Fructose 1,6-bisphosphate <=> Glycerone phosphate + D-Glyceraldehyde 3-phosphate (R01068, EC 4.1.2.13). Catalysed by fructose-bisphosphate aldolase, class II: KP001_21050.
- D-Glyceraldehyde 3-phosphate <=> Glycerone phosphate (R01015, EC 5.3.1.1). Catalysed by triosephosphate isomerase (TIM): tpiA (KP001_04560).
- D-Glyceraldehyde 3-phosphate <=> 3-Phospho-D-glyceroyl phosphate. D-Glyceraldehyde 3-phosphate + Orthophosphate + NAD+ <=> 3-Phospho-D-glyceroyl phosphate + NADH + H+ (R01061, EC 1.2.1.12). Catalysed by glyceraldehyde 3-phosphate dehydrogenase (phosphorylating): gap (KP001_04570), KP001_18125.
- D-Glyceraldehyde 3-phosphate + D-Fructose 6-phosphate <=> D-Erythrose 4-phosphate + D-Xylulose 5-phosphate. D-Fructose 6-phosphate + D-Glyceraldehyde 3-phosphate <=> D-Erythrose 4-phosphate + D-Xylulose 5-phosphate (R01067, EC 2.2.1.1). Catalysed by transketolase: KP001_15065, KP001_15070.
- D-Glyceraldehyde 3-phosphate + Sedoheptulose 7-phosphate <=> D-Xylulose 5-phosphate + D-Ribose 5-phosphate. Sedoheptulose 7-phosphate + D-Glyceraldehyde 3-phosphate <=> D-Ribose 5-phosphate + D-Xylulose 5-phosphate (R01641, EC 2.2.1.1). Catalysed by transketolase: KP001_15065, KP001_15070.
- D-Ribose 5-phosphate <=> 5-Phospho-alpha-D-ribose 1-diphosphate. ATP + D-Ribose 5-phosphate <=> AMP + 5-Phospho-alpha-D-ribose 1-diphosphate (R01049, EC 2.7.6.1). Catalysed by ribose-phosphate pyrophosphokinase: KP001_08495.
- D-Ribose 5-phosphate <=> D-Ribulose 5-phosphate (R01056, EC 5.3.1.6). Catalysed by ribose 5-phosphate isomerase B: rpiB (KP001_10365).
- D-Glyceraldehyde 3-phosphate + Sedoheptulose 7-phosphate <=> D-Erythrose 4-phosphate + D-Fructose 6-phosphate. Sedoheptulose 7-phosphate + D-Glyceraldehyde 3-phosphate <=> D-Erythrose 4-phosphate + D-Fructose 6-phosphate (R08575, EC 2.2.1.2). Catalysed by transaldolase: fsa (KP001_13160).
- D-Fructose 6-phosphate <=> D-Fructose 1,6-bisphosphate. D-Fructose 1,6-bisphosphate + H2O <=> D-Fructose 6-phosphate + Orthophosphate (R00762, EC 3.1.3.11). Catalysed by fructose-1,6-bisphosphatase I: KP001_04195.
- D-Fructose 6-phosphate <=> D-Fructose 1,6-bisphosphate. Diphosphate + D-Fructose 6-phosphate <=> Orthophosphate + D-Fructose 1,6-bisphosphate (R00764, EC 2.7.1.90). Catalysed by ATP-dependent phosphofructokinase / diphosphate-dependent phosphofructokinase: KP001_08765, KP001_09985.
- 2-Oxoadipate <=> Glutaryl-CoA. 2-Oxoadipate + CoA + NAD+ <=> Glutaryl-CoA + CO2 + NADH + H+ (R01933, EC 1.2.1.-). Catalysed by dihydrolipoyl dehydrogenase: lpdA; 2-oxoglutarate dehydrogenase E2 component (dihydrolipoamide succinyltransferase): odhB.
- Indole <=> L-Tryptophan. L-Serine + Indole <=> L-Tryptophan + H2O (R00674, EC 4.2.1.20). Catalysed by tryptophan synthase alpha chain: trpA; tryptophan synthase beta chain: trpB; tryptophan synthase beta chain: KP001_06465.
- L-Arginine <=> Urea + L-Ornithine. L-Arginine + H2O <=> L-Ornithine + Urea (R00551, EC 3.5.3.1). Catalysed by arginase: rocF (KP001_03955).
- L-Arginine <=> Agmatine. L-Arginine <=> Agmatine + CO2 (R00566, EC 4.1.1.19). Catalysed by arginine decarboxylase: speA (KP001_09390).
- Agmatine <=> N-Carbamoylputrescine. Agmatine + H2O <=> N-Carbamoylputrescine + Ammonia (R01416, EC 3.5.3.12). Catalysed by agmatine deiminase: KP001_06775.
- Agmatine <=> N1-[(S)-3-amino-3-carboxypropyl]agmatine. N1-[(S)-3-amino-3-carboxypropyl]agmatine + NADP+ + H2O <=> Agmatine + L-Aspartate 4-semialdehyde + NADPH + H+ (R13291, EC 1.5.1.55). Catalysed by carboxyaminopropylagmatine dehydrogenase: KP001_09400.
- N1-[(S)-3-amino-3-carboxypropyl]agmatine <=> N1-(3-Aminopropyl)agmatine. N1-[(S)-3-amino-3-carboxypropyl]agmatine <=> N1-(3-Aminopropyl)agmatine + CO2 (R13284, EC 4.1.1.127). Catalysed by carboxyaminopropylagmatine decarboxylase: nspC (KP001_09395).
- Prephenate <=> 3-(4-Hydroxyphenyl)pyruvate. Prephenate + NAD+ <=> 3-(4-Hydroxyphenyl)pyruvate + CO2 + NADH + H+ (R01728, EC 1.3.1.12). Catalysed by prephenate dehydrogenase: KP001_11180.
- Isocitrate <=> Oxalosuccinate. Isocitrate + NADP+ <=> Oxalosuccinate + NADPH + H+ (R01899, EC 1.1.1.42). Catalysed by isocitrate dehydrogenase: KP001_09320.
- Oxalosuccinate <=> 2-Oxoglutarate. Oxalosuccinate <=> 2-Oxoglutarate + CO2 (R00268, EC 1.1.1.42). Catalysed by isocitrate dehydrogenase: KP001_09320.
- (S)-Malate <=> Fumarate. (S)-Malate <=> Fumarate + H2O (R01082, EC 4.2.1.2). Catalysed by fumarate hydratase, class I: KP001_20405.
- alpha-D-Glucose 6-phosphate <=> beta-D-Glucose 6-phosphate (R02739, EC 5.3.1.9). Catalysed by glucose-6-phosphate isomerase: KP001_19865.
- alpha-D-Glucose 6-phosphate <=> beta-D-Fructose 6-phosphate (R02740, EC 5.3.1.9). Catalysed by glucose-6-phosphate isomerase: KP001_19865.
- alpha-D-Glucose 6-phosphate <=> D-Fructose 6-phosphate (R13199, EC 5.3.1.9). Catalysed by glucose-6-phosphate isomerase: KP001_19865.
- D-Glucose 6-phosphate <=> D-Glucose. ATP + D-Glucose <=> ADP + D-Glucose 6-phosphate (R00299, EC 2.7.1.2). Catalysed by glucokinase: glk (KP001_06240); glucokinase: KP001_01040.
- D-Glucose 6-phosphate <=> D-Fructose 6-phosphate (R00771, EC 5.3.1.9). Catalysed by glucose-6-phosphate isomerase: KP001_19865.
- 1D-myo-Inositol 3-phosphate <=> myo-Inositol. 1D-myo-Inositol 3-phosphate + H2O <=> myo-Inositol + Orthophosphate (R01187, EC 3.1.3.25). Catalysed by myo-inositol-1(or 4)-monophosphatase: KP001_02575.
- Starch <=> D-Glucose 1-phosphate. Starch + Orthophosphate <=> Amylose + D-Glucose 1-phosphate (R02111, EC 2.4.1.1). Catalysed by glycogen phosphorylase: KP001_05070, KP001_06650, glgP (KP001_17975); 4-alpha-glucanotransferase: malQ (KP001_21080).
- Starch <=> Maltose + Dextrin. Starch <=> Dextrin + Maltose (R02112, EC 3.2.1.1). Catalysed by maltose alpha-D-glucosyltransferase / alpha-amylase: treS (KP001_16040).
- Maltodextrin <=> Maltose. Maltodextrin + H2O <=> Maltose (R11262, EC 3.2.1.1). Catalysed by maltose alpha-D-glucosyltransferase / alpha-amylase: treS.
- L-Homoserine <=> O-Succinyl-L-homoserine. Succinyl-CoA + L-Homoserine <=> CoA + O-Succinyl-L-homoserine (R01777, EC 2.3.1.46). Catalysed by homoserine O-acetyltransferase/O-succinyltransferase: KP001_14705.
- O-Succinyl-L-homoserine <=> Succinate + L-Cystathionine. O-Succinyl-L-homoserine + L-Cysteine <=> L-Cystathionine + Succinate (R03260, EC 2.5.1.48). Catalysed by cystathionine gamma-synthase: KP001_02225.
- Succinate <=> Succinyl-CoA. ATP + Succinate + CoA <=> ADP + Orthophosphate + Succinyl-CoA (R00405, EC 6.2.1.5). Catalysed by succinyl-CoA synthetase alpha subunit: sucD (KP001_02035), sucD (KP001_11065), sucD (KP001_15170); succinyl-CoA synthetase beta subunit: sucC (KP001_02030), sucC (KP001_11070), sucC (KP001_15165).
- Succinate <=> Fumarate. Quinone + Succinate <=> Hydroquinone + Fumarate (R02164, EC 1.3.5.1). Catalysed by succinate dehydrogenase flavoprotein subunit: KP001_11545; succinate dehydrogenase iron-sulfur subunit: KP001_11540; succinate dehydrogenase cytochrome b subunit: KP001_11550.
- Succinate <=> Fumarate. Succinate + 2 Ferricytochrome c <=> Fumarate + 2 Ferrocytochrome c (R13137, EC 1.3.2.4). Catalysed by fumarate reductase (cytochrome): KP001_13600, KP001_16875.
- L-Threonine <=> Glycine. L-Threonine <=> Glycine + Acetaldehyde (R00751, EC 4.1.2.48). Catalysed by threonine aldolase: KP001_04070, ltaE (KP001_19860).
- L-Threonine <=> 2-Oxobutanoate. L-Threonine <=> 2-Oxobutanoate + Ammonia (R00996, EC 4.3.1.19). Catalysed by threonine dehydratase: ilvA.
- dTDP-4-oxo-alpha-D-xylose <=> dTDP-4-oxo-2-deoxy-alpha-D-pentos-2-ene. dTDP-4-oxo-alpha-D-xylose <=> dTDP-4-oxo-2-deoxy-alpha-D-pentos-2-ene + H2O (R11473, EC 4.2.1.-). Catalysed by dTDP-4-oxo-alpha-D-xylose 2,3-dehydratase: KP001_11420.
- Fe-coproporphyrin III <=> Coproporphyrin III. Fe-coproporphyrin III + 2 H+ <=> Coproporphyrin III + Fe2+ (R11329, EC 4.99.1.9). Catalysed by protoporphyrin/coproporphyrin ferrochelatase: hemH.
- Aminofructose 6-phosphate <=> Iminoerythrose 4-phosphate. Aminofructose 6-phosphate + D-Ribose 5-phosphate <=> Iminoerythrose 4-phosphate + Sedoheptulose 7-phosphate (R06590, EC 2.2.1.1). Catalysed by transketolase: KP001_15065, KP001_15070.
- AMP <=> ADP. ATP + AMP <=> 2 ADP (R00127, EC 2.7.4.3). Catalysed by adenylate kinase: KP001_20760.
- IMP <=> 1-(5'-Phosphoribosyl)-5-formamido-4-imidazolecarboxamide. IMP + H2O <=> 1-(5'-Phosphoribosyl)-5-formamido-4-imidazolecarboxamide (R01127, EC 3.5.4.10). Catalysed by phosphoribosylaminoimidazolecarboxamide formyltransferase / IMP cyclohydrolase: purH (KP001_19595).
- IMP <=> Xanthosine 5'-phosphate. IMP + NAD+ + H2O <=> Xanthosine 5'-phosphate + NADH + H+ (R01130, EC 1.1.1.205). Catalysed by IMP dehydrogenase: guaB (KP001_12350).
- Xanthosine 5'-phosphate <=> Xanthine. Xanthosine 5'-phosphate + Diphosphate <=> Xanthine + 5-Phospho-alpha-D-ribose 1-diphosphate (R02142, EC 2.4.2.8). Catalysed by hypoxanthine phosphoribosyltransferase: KP001_13545.
- Xanthosine 5'-phosphate <=> Xanthosine. Xanthosine 5'-phosphate + H2O <=> Xanthosine + Orthophosphate (R02719, EC 3.1.3.5). Catalysed by 5'/3'-nucleotidase: surE (KP001_07915).
- Xanthosine <=> Xanthine. Xanthosine + Orthophosphate <=> Xanthine + alpha-D-Ribose 1-phosphate (R02297, EC 2.4.2.1). Catalysed by purine/pyrimidine-nucleoside phosphorylase: KP001_10215.
- Sulfate <=> Adenylyl sulfate. ATP + Sulfate <=> Diphosphate + Adenylyl sulfate (R00529, EC 2.7.7.4). Catalysed by bifunctional enzyme CysN/CysC: KP001_21495; sulfate adenylyltransferase subunit 1: cysN (KP001_04490); sulfate adenylyltransferase subunit 2: cysD (KP001_04485), KP001_21500.
- L-Asparagine <=> L-Aspartate. ATP + L-Aspartate + L-Glutamine + H2O <=> AMP + Diphosphate + L-Asparagine + L-Glutamate (R00578, EC 6.3.5.4). Catalysed by asparagine synthase (glutamine-hydrolysing): asnB (KP001_18430), KP001_21280.
- N-Acetylornithine <=> L-Ornithine. N-Acetylornithine + H2O <=> Acetate + L-Ornithine (R00669, EC 3.5.1.16). Catalysed by acetylornithine deacetylase: KP001_10790.
- Ethanol <=> Acetaldehyde. Ethanol + NADP+ <=> Acetaldehyde + NADPH + H+ (R00746, EC 1.1.1.2). Catalysed by alcohol dehydrogenase (NADP+): KP001_14295.
- Ethanol <=> Acetaldehyde. Ethanol + NAD+ <=> Acetaldehyde + NADH + H+ (R00754, EC 1.1.1.1). Catalysed by alcohol dehydrogenase: KP001_01175.
- 5-Phosphoribosylamine <=> 5-Phospho-alpha-D-ribose 1-diphosphate. 5-Phosphoribosylamine + Diphosphate + L-Glutamate <=> L-Glutamine + 5-Phospho-alpha-D-ribose 1-diphosphate + H2O (R01072, EC 2.4.2.14). Catalysed by amidophosphoribosyltransferase: purF (KP001_04605).
- L-Leucine <=> 4-Methyl-2-oxopentanoate. L-Leucine + 2-Oxoglutarate <=> 4-Methyl-2-oxopentanoate + L-Glutamate (R01090, EC 2.6.1.42). Catalysed by branched-chain amino acid aminotransferase: KP001_13360.
- Butanoyl-CoA <=> Crotonoyl-CoA. Butanoyl-CoA + FAD <=> FADH2 + Crotonoyl-CoA (R01175, EC 1.3.8.1). Catalysed by butyryl-CoA dehydrogenase: KP001_01545, KP001_01565.
- beta-D-Glucose <=> beta-D-Glucose 6-phosphate. ATP + beta-D-Glucose <=> ADP + beta-D-Glucose 6-phosphate (R01600, EC 2.7.1.2). Catalysed by glucokinase: glk; glucokinase: KP001_01040.
- Apo-[acyl-carrier protein] <=> Acyl-carrier protein. CoA + Apo-[acyl-carrier protein] <=> Adenosine 3',5'-bisphosphate + Acyl-carrier protein (R01625, EC 2.7.8.7). Catalysed by holo-[acyl-carrier protein] synthase: KP001_00715.
- alpha-D-Glucose <=> alpha-D-Glucose 6-phosphate. ATP + alpha-D-Glucose <=> ADP + alpha-D-Glucose 6-phosphate (R01786, EC 2.7.1.2). Catalysed by glucokinase: glk; glucokinase: KP001_01040.
- N-Acetylornithine <=> N-Acetyl-L-glutamate 5-semialdehyde. N-Acetylornithine + 2-Oxoglutarate <=> N-Acetyl-L-glutamate 5-semialdehyde + L-Glutamate (R02283, EC 2.6.1.11). Catalysed by acetylornithine/N-succinyldiaminopimelate aminotransferase: KP001_09130, KP001_18860.
- (S)-3-Hydroxybutanoyl-CoA <=> Crotonoyl-CoA. (S)-3-Hydroxybutanoyl-CoA <=> Crotonoyl-CoA + H2O (R03026, EC 4.2.1.150). Catalysed by short-chain-enoyl-CoA hydratase: KP001_00175, KP001_01540, KP001_02020.
- (S)-2-Methylbutanoyl-CoA <=> 2-Methylbut-2-enoyl-CoA. (S)-2-Methylbutanoyl-CoA + Acceptor <=> 2-Methylbut-2-enoyl-CoA + Reduced acceptor (R03172, EC 1.3.8.1). Catalysed by butyryl-CoA dehydrogenase: KP001_01545, KP001_01565.
- 5'-Phosphoribosylglycinamide <=> 5'-Phosphoribosyl-N-formylglycinamide. 10-Formyltetrahydrofolate + 5'-Phosphoribosylglycinamide <=> Tetrahydrofolate + 5'-Phosphoribosyl-N-formylglycinamide (R04325, EC 2.1.2.2). Catalysed by phosphoribosylglycinamide formyltransferase 1: purN (KP001_04245).
- 5'-Phosphoribosyl-N-formylglycinamide <=> 2-(Formamido)-N1-(5'-phosphoribosyl)acetamidine. ATP + 5'-Phosphoribosyl-N-formylglycinamide + L-Glutamine + H2O <=> ADP + Orthophosphate + 2-(Formamido)-N1-(5'-phosphoribosyl)acetamidine + L-Glutamate (R04463, EC 6.3.5.3). Catalysed by phosphoribosylformylglycinamidine synthase subunit PurQ / glutaminase: KP001_04600; phosphoribosylformylglycinamidine synthase subunit PurSL: KP001_04595.
- 2-(Formamido)-N1-(5'-phosphoribosyl)acetamidine <=> Aminoimidazole ribotide. ATP + 2-(Formamido)-N1-(5'-phosphoribosyl)acetamidine <=> ADP + Orthophosphate + Aminoimidazole ribotide (R04208, EC 6.3.3.1). Catalysed by phosphoribosylformylglycinamidine cyclo-ligase: purM (KP001_04250).
- 5-Carboxyamino-1-(5-phospho-D-ribosyl)imidazole <=> 1-(5-Phospho-D-ribosyl)-5-amino-4-imidazolecarboxylate (R07405, EC 5.4.99.18). Catalysed by 5-(carboxyamino)imidazole ribonucleotide mutase: purE (KP001_19605).
- 1-(5-Phospho-D-ribosyl)-5-amino-4-imidazolecarboxylate <=> 1-(5'-Phosphoribosyl)-5-amino-4-(N-succinocarboxamide)-imidazole. ATP + 1-(5-Phospho-D-ribosyl)-5-amino-4-imidazolecarboxylate + L-Aspartate <=> ADP + Orthophosphate + 1-(5'-Phosphoribosyl)-5-amino-4-(N-succinocarboxamide)-imidazole (R04591, EC 6.3.2.6). Catalysed by phosphoribosylaminoimidazole-succinocarboxamide synthase: KP001_06950.
- 1-(5'-Phosphoribosyl)-5-amino-4-(N-succinocarboxamide)-imidazole <=> 1-(5'-Phosphoribosyl)-5-amino-4-imidazolecarboxamide. 1-(5'-Phosphoribosyl)-5-amino-4-(N-succinocarboxamide)-imidazole <=> Fumarate + 1-(5'-Phosphoribosyl)-5-amino-4-imidazolecarboxamide (R04559, EC 4.3.2.2). Catalysed by adenylosuccinate lyase: purB (KP001_04585).
- 1-(5'-Phosphoribosyl)-5-amino-4-imidazolecarboxamide <=> 1-(5'-Phosphoribosyl)-5-formamido-4-imidazolecarboxamide. 10-Formyltetrahydrofolate + 1-(5'-Phosphoribosyl)-5-amino-4-imidazolecarboxamide <=> Tetrahydrofolate + 1-(5'-Phosphoribosyl)-5-formamido-4-imidazolecarboxamide (R04560, EC 2.1.2.3). Catalysed by phosphoribosylaminoimidazolecarboxamide formyltransferase / IMP cyclohydrolase: purH.
- 5'-Phosphoribosylglycinamide <=> 5'-Phosphoribosyl-N-formylglycinamide. Formate + ATP + 5'-Phosphoribosylglycinamide <=> ADP + Orthophosphate + 5'-Phosphoribosyl-N-formylglycinamide (R06974, EC 6.3.1.21). Catalysed by phosphoribosylglycinamide formyltransferase 2: purT (KP001_15905).
- 2-Octaprenyl-6-methoxy-1,4-benzoquinone <=> 2-Octaprenyl-3-methyl-6-methoxy-1,4-benzoquinone. 2-Octaprenyl-6-methoxy-1,4-benzoquinone + S-Adenosyl-L-methionine <=> 2-Octaprenyl-3-methyl-6-methoxy-1,4-benzoquinone + S-Adenosyl-L-homocysteine (R04990). Catalysed by demethylmenaquinone methyltransferase / 2-methoxy-6-polyprenyl-1,4-benzoquinol methylase: ubiE.
- 2-Octaprenyl-3-methyl-5-hydroxy-6-methoxy-1,4-benzoquinone <=> Ubiquinone-8. 2-Octaprenyl-3-methyl-5-hydroxy-6-methoxy-1,4-benzoquinone + S-Adenosyl-L-methionine <=> Ubiquinone-8 + S-Adenosyl-L-homocysteine (R05614, EC 2.1.1.64). Catalysed by 2-polyprenyl-6-hydroxyphenyl methylase / 3-demethylubiquinone-9 3-methyltransferase: KP001_07355, KP001_18440.
- Diplopterol <=> Squalene. Squalene + H2O <=> Diplopterol (R07323, EC 4.2.1.129). Catalysed by squalene-hopene/tetraprenyl-beta-curcumene cyclase: shc (KP001_11685).
- dTDP-6-deoxy-beta-L-talose <=> dTDP-L-rhamnose (R10279, EC 5.1.3.25). Catalysed by dTDP-L-rhamnose 4-epimerase: KP001_03395.
- UDP-glucose <=> D-Glucose 1-phosphate. UTP + D-Glucose 1-phosphate <=> Diphosphate + UDP-glucose (R00289, EC 2.7.7.9). Catalysed by UTP--glucose-1-phosphate uridylyltransferase: galU (KP001_02515).
- D-Fructose <=> D-Fructose 6-phosphate. ATP + D-Fructose <=> ADP + D-Fructose 6-phosphate (R00760, EC 2.7.1.4). Catalysed by fructokinase: KP001_14595.
- Enzyme N6-(dihydrolipoyl)lysine + NAD+ <=> Enzyme N6-(lipoyl)lysine + NADH + H+ (R07618, EC 1.8.1.4). Catalysed by dihydrolipoyl dehydrogenase: lpdA.

## Other genes on the map
- ppdK (KP001_12950): pyruvate, phosphate dikinase [K01006; EC 2.7.9.1]
- plsX (KP001_10395): phosphate acyltransferase PlsX [K03621; EC 2.3.1.274]
- KP001_06780: carbon-nitrogen hydrolase [K12251; EC 3.5.1.53]

## Modules complete in this genome
- Lysine biosynthesis, DAP aminotransferase pathway, aspartate => lysine (M00527)
- Cysteine biosynthesis, serine => cysteine (M00021)
- Shikimate pathway, phosphoenolpyruvate + erythrose-4P => chorismate (M00022)
- Tryptophan biosynthesis, chorismate => tryptophan (M00023)
- Trehalose biosynthesis, D-glucose-1P => trehalose (M00565)
- Leucine biosynthesis, 2-oxoisovalerate => 2-oxoisocaproate (M00432)
- Siroheme biosynthesis, glutamyl-tRNA => siroheme (M00846)
- dTDP-L-Rha biosynthesis, Glc-1P => dTDP-L-Rha (M00793)
